One subsystem of Lactobacillus johnsonii strain 987_LJOH (Tjmoutinho/Lactobacillus), a genome-scale metabolic model of Lactobacillus johnsonii: 6 reactions and 1 gene.
The model file names no subsystems; reactions are grouped by the subsystem or pathway that their identifiers have in BiGG, VMH, KEGG or MetaCyc, so a group may be only a fragment of its pathway.

1. hydroxycinnamoyl-CoA:anthocyanidin 3,5-diglucoside 5-O-glucoside-6'''-O-hydroxycinnamoyltransferase, EC 2.3.1.153
   4-Coumaroyl-CoA + Pelargonin <-> CoA + Pelargonidin 3-O-beta-D-glucoside 5-O-(6-coumaroyl-beta-D-glucoside)  (cytosol)
   Genes: 33959_._146_._peg_._1621

2. hydroxycinnamoyl-CoA:anthocyanidin 3,5-diglucoside 5-O-glucoside-6'''-O-hydroxycinnamoyltransferase, EC 2.3.1.153
   Caffeoyl-CoA + Cyanin <-> CoA + Cyanidin 3-glucoside 5-caffeoylglucoside  (cytosol)
   Genes: 33959_._146_._peg_._1621

3. hydroxycinnamoyl-CoA:anthocyanidin 3,5-diglucoside 5-O-glucoside-6'''-O-hydroxycinnamoyltransferase, EC 2.3.1.153
   Caffeoyl-CoA + Delphin <-> CoA + Delphinidin 3-glucoside 5-caffoyl-glucoside  (cytosol)
   Genes: 33959_._146_._peg_._1621

4. hydroxycinnamoyl-CoA:anthocyanidin 3,5-diglucoside 5-O-glucoside-6'''-O-hydroxycinnamoyltransferase, EC 2.3.1.153
   4-Coumaroyl-CoA + Delphin <-> CoA + Delphinidin 3-O-beta-D-glucoside 5-O-(6-coumaroyl-beta-D-glucoside)  (cytosol)
   Genes: 33959_._146_._peg_._1621

5. hydroxycinnamoyl-CoA:anthocyanidin 3,5-diglucoside 5-O-glucoside-6'''-O-hydroxycinnamoyltransferase, EC 2.3.1.153
   Caffeoyl-CoA + Pelargonin <-> CoA + Pelargonidin 3-glucoside 5-caffeoylglucoside  (cytosol)
   Genes: 33959_._146_._peg_._1621

6. hydroxycinnamoyl-CoA:anthocyanidin 3,5-diglucoside 5-O-glucoside-6'''-O-hydroxycinnamoyltransferase, EC 2.3.1.153
   4-Coumaroyl-CoA + Cyanin <-> CoA + Cyanidin 3-O-beta-D-glucoside 5-O-(6-coumaroyl-beta-D-glucoside)  (cytosol)
   Genes: 33959_._146_._peg_._1621

Subsystem: Anthocyanin biosynthesis